Pseudomonas aeruginosa PAO1 SEED model (binfalse/BiVeS-SBML): LOS core oligosaccharide biosynthesis
Organism: Pseudomonas aeruginosa PAO1
4 reactions and 3 genes.

reaction | equation | compartment | EC | gene rule | PMID
D-glycero-D-manno-hepose 1-phosphate adenyltransferase | ATP + D-Glycero-D-manno-heptose1-phosphate <-> PPi + ADP-D-glycero-D-manno-heptose | cytosol | 2.7.-.- | peg.4993 | -
ADP-D-glycero-D-manno-heptose 6-epimerase | ADP-D-glycero-D-manno-heptose <-> ADP-L-glycero-D-manno-heptose | cytosol | 5.1.3.20 | peg.3337 | -
sedoheptulose 7-phosphate isomerase | Sedoheptulose7-phosphate <-> D-Glycero-D-manno-heptose7-phosphate | cytosol | 5.-.-.- | peg.4425 | -
D-glycero-D-manno-heptose 7-phosphate kinase | ATP + D-Glycero-D-manno-heptose7-phosphate <-> ADP + D-Glycero-D-manno-heptose1-7-bisphosphate | cytosol | 2.7.-.- | peg.4993 | -